A KEGG organism pathway
Organism: Latimeria chalumnae (coelacanth) (Eukaryotes > Animals > Fishes > Coelacanthiformes)
Genes are placed on KEGG's reference pathway by orthology. The organism may not use every step.

Reaction sequence 1:
Step 1: beta-D-Glucose 6-phosphate => D-Glucono-1,5-lactone 6-phosphate. beta-D-Glucose 6-phosphate + NADP+ <=> D-Glucono-1,5-lactone 6-phosphate + NADPH + H+ (R02736, EC 1.1.1.363, 1.1.1.49). Catalysed by glucose-6-phosphate 1-dehydrogenase: G6PD (102351638); hexose-6-phosphate dehydrogenase: H6PD (102349672). Alternatively: beta-D-Glucose 6-phosphate + NAD+ <=> D-Glucono-1,5-lactone 6-phosphate + NADH + H+ (R10907, EC 1.1.1.363). Catalysed by glucose-6-phosphate 1-dehydrogenase: G6PD.
Step 2: D-Glucono-1,5-lactone 6-phosphate => 6-Phospho-D-gluconate. D-Glucono-1,5-lactone 6-phosphate + H2O <=> 6-Phospho-D-gluconate (R02035, EC 3.1.1.31). Catalysed by 6-phosphogluconolactonase: PGLS (102364136); hexose-6-phosphate dehydrogenase: H6PD.
Step 3: 6-Phospho-D-gluconate => D-Ribulose 5-phosphate. 6-Phospho-D-gluconate + NADP+ <=> D-Ribulose 5-phosphate + CO2 + NADPH + H+ (R01528, EC 1.1.1.44). Catalysed by 6-phosphogluconate dehydrogenase: PGD (102363776). Alternatively: 6-Phospho-D-gluconate + NAD+ <=> D-Ribulose 5-phosphate + CO2 + NADH + H+ (R10221, EC 1.1.1.343). Catalysed by 6-phosphogluconate dehydrogenase: PGD.
Step 4: D-Ribulose 5-phosphate <=> D-Xylulose 5-phosphate (R01529, EC 5.1.3.1). Catalysed by ribulose-phosphate 3-epimerase: RPE (102365672).
Step 5: From the product of step 3: D-Ribulose 5-phosphate <=> D-Ribose 5-phosphate. D-Ribose 5-phosphate <=> D-Ribulose 5-phosphate (R01056, EC 5.3.1.6). Catalysed by ribose 5-phosphate isomerase A: RPIA (102350160).
Step 6: D-Ribose 5-phosphate + D-Xylulose 5-phosphate <=> Sedoheptulose 7-phosphate + D-Glyceraldehyde 3-phosphate. Sedoheptulose 7-phosphate + D-Glyceraldehyde 3-phosphate <=> D-Ribose 5-phosphate + D-Xylulose 5-phosphate (R01641, EC 2.2.1.1). Catalysed by transketolase: 102353303, TKTA (102356292).
Step 7: Sedoheptulose 7-phosphate + D-Glyceraldehyde 3-phosphate <=> D-Erythrose 4-phosphate + D-Fructose 6-phosphate (R08575, EC 2.2.1.2). Catalysed by transaldolase: TALDO1 (102345743).
Step 8: D-Erythrose 4-phosphate + D-Xylulose 5-phosphate <=> D-Fructose 6-phosphate + D-Glyceraldehyde 3-phosphate. D-Fructose 6-phosphate + D-Glyceraldehyde 3-phosphate <=> D-Erythrose 4-phosphate + D-Xylulose 5-phosphate (R01067, EC 2.2.1.1). Catalysed by transketolase: 102353303, TKTA.
Step 9: D-Fructose 6-phosphate <=> alpha-D-Glucose 6-phosphate. alpha-D-Glucose 6-phosphate <=> D-Fructose 6-phosphate (R13199, EC 5.3.1.9). Catalysed by glucose-6-phosphate isomerase: GPIB (102365881).
Step 10: alpha-D-Glucose 6-phosphate <=> beta-D-Glucose 6-phosphate (R02739, EC 5.3.1.9). Catalysed by glucose-6-phosphate isomerase: GPIB.

Reaction sequence 2:
Step 1: alpha-D-Glucose => alpha-D-Glucose 6-phosphate. ATP + alpha-D-Glucose <=> ADP + alpha-D-Glucose 6-phosphate (R01786, EC 2.7.1.1, 2.7.1.2). Catalysed by hexokinase: HK3 (102359026), HK2 (102363536), HKDC1 (102364429), HK1 (102364683); glucokinase: GCK (102364718). Alternatively: alpha-D-Glucose + ADP <=> alpha-D-Glucose 6-phosphate + AMP (R09085, EC 2.7.1.147). Catalysed by ADP-dependent glucokinase: ADPGK2 (102354033), ADPGK (102364267).
Step 2: alpha-D-Glucose 6-phosphate <=> D-Fructose 6-phosphate. Reaction R13199 (GPIB), as in step 9 of reaction sequence 1.
Step 3: D-Fructose 6-phosphate => D-Fructose 1,6-bisphosphate. ATP + D-Fructose 6-phosphate <=> ADP + D-Fructose 1,6-bisphosphate (R00756, EC 2.7.1.11). Catalysed by 6-phosphofructokinase 1: 102345574, PFKPA (102349465), PFKM (102356705).
Step 4: D-Fructose 1,6-bisphosphate <=> Glycerone phosphate + D-Glyceraldehyde 3-phosphate (R01068, EC 4.1.2.13). Catalysed by fructose-bisphosphate aldolase, class I: ALDOCB (102348779), ALDOB (102349970), ALDOA (102352985).
Step 5: Glycerone phosphate <=> D-Glyceraldehyde 3-phosphate. D-Glyceraldehyde 3-phosphate <=> Glycerone phosphate (R01015, EC 5.3.1.1). Catalysed by triosephosphate isomerase (TIM): TPI1B (102348435).
Step 6: D-Glyceraldehyde 3-phosphate <=> 3-Phospho-D-glyceroyl phosphate. D-Glyceraldehyde 3-phosphate + Orthophosphate + NAD+ <=> 3-Phospho-D-glyceroyl phosphate + NADH + H+ (R01061, EC 1.2.1.12). Catalysed by glyceraldehyde 3-phosphate dehydrogenase (phosphorylating): GAPDH (102346560).
Step 7: 3-Phospho-D-glyceroyl phosphate <=> 3-Phospho-D-glycerate. ATP + 3-Phospho-D-glycerate <=> ADP + 3-Phospho-D-glyceroyl phosphate (R01512, EC 2.7.2.3). Catalysed by phosphoglycerate kinase: PGK1 (102347446).
Step 8: 3-Phospho-D-glycerate <=> 2-Phospho-D-glycerate. 2-Phospho-D-glycerate <=> 3-Phospho-D-glycerate (R01518, EC 5.4.2.11). Catalysed by 2,3-bisphosphoglycerate-dependent phosphoglycerate mutase: PGAM1B (102348652), PGAM2 (102361919).
Step 9: 2-Phospho-D-glycerate <=> Phosphoenolpyruvate. 2-Phospho-D-glycerate <=> Phosphoenolpyruvate + H2O (R00658, EC 4.2.1.11). Catalysed by enolase 1/2/3: ENO3 (102347359), ENO1A (102350577), ENO2 (102366813); enolase 4: 102349397, ENO4 (102353112).
Step 10: Phosphoenolpyruvate => Pyruvate. ATP + Pyruvate <=> ADP + Phosphoenolpyruvate (R00200, EC 2.7.1.40). Catalysed by pyruvate kinase: PKM (102351610); pyruvate kinase isozymes R/L: PKLR (102364735).

Reaction sequence 3:
Step 1: Acetyl-CoA + Oxaloacetate <=> Citrate. Citrate + CoA <=> Acetyl-CoA + H2O + Oxaloacetate (R00351, EC 2.3.3.1). Catalysed by citrate synthase: CS (102345608).
Step 2: Citrate => Isocitrate. Citrate <=> cis-Aconitate + H2O (R01325, EC 4.2.1.3). Catalysed by aconitate hydratase: ACO1 (102346708), ACO2 (102357273). Then: Isocitrate <=> cis-Aconitate + H2O (R01900, EC 4.2.1.3). Catalysed by aconitate hydratase: ACO1, ACO2. Alternatively: Citrate <=> Isocitrate (R01324, EC 4.2.1.3). Catalysed by aconitate hydratase: ACO1, ACO2.
Step 3: Isocitrate => 2-Oxoglutarate. Isocitrate + NADP+ <=> Oxalosuccinate + NADPH + H+ (R01899, EC 1.1.1.42). Catalysed by isocitrate dehydrogenase: IDH1 (102345143), IDH2 (102350603). Then: Oxalosuccinate <=> 2-Oxoglutarate + CO2 (R00268, EC 1.1.1.42). Catalysed by isocitrate dehydrogenase: IDH1, IDH2. Alternatively: Isocitrate + NADP+ <=> 2-Oxoglutarate + CO2 + NADPH + H+ (R00267, EC 1.1.1.42). Catalysed by isocitrate dehydrogenase: IDH1, IDH2. Alternatively: Isocitrate + NAD+ <=> 2-Oxoglutarate + CO2 + NADH + H+ (R00709, EC 1.1.1.41). Catalysed by isocitrate dehydrogenase (NAD+): IDH3A (102349413), IDH3G (102351121), IDH3B (102357101), 102362883.
Step 4: 2-Oxoglutarate + Enzyme N6-(lipoyl)lysine => [Dihydrolipoyllysine-residue succinyltransferase] S-succinyldihydrolipoyllysine. 2-Oxoglutarate + Thiamin diphosphate <=> 3-Carboxy-1-hydroxypropyl-ThPP + CO2 (R00621, EC 1.2.4.2). Catalysed by 2-oxoglutarate dehydrogenase E1 component: OGDHB (102351118), OGDHL (102363834). Then: 3-Carboxy-1-hydroxypropyl-ThPP + Enzyme N6-(lipoyl)lysine <=> [Dihydrolipoyllysine-residue succinyltransferase] S-succinyldihydrolipoyllysine + Thiamin diphosphate (R03316, EC 1.2.4.2). Catalysed by 2-oxoglutarate dehydrogenase E1 component: OGDHB, OGDHL. Alternatively: 2-Oxoglutarate + Enzyme N6-(lipoyl)lysine <=> [Dihydrolipoyllysine-residue succinyltransferase] S-succinyldihydrolipoyllysine + CO2 (R01700, EC 1.2.4.2). Catalysed by 2-oxoglutarate dehydrogenase E1 component: OGDHB, OGDHL.
Step 5: [Dihydrolipoyllysine-residue succinyltransferase] S-succinyldihydrolipoyllysine => Succinyl-CoA + Enzyme N6-(dihydrolipoyl)lysine. Succinyl-CoA + Enzyme N6-(dihydrolipoyl)lysine <=> CoA + [Dihydrolipoyllysine-residue succinyltransferase] S-succinyldihydrolipoyllysine (R02570, EC 2.3.1.61). Catalysed by 2-oxoglutarate dehydrogenase E2 component (dihydrolipoamide succinyltransferase): DLST (102345347).
Step 6: Enzyme N6-(dihydrolipoyl)lysine => Enzyme N6-(lipoyl)lysine. Enzyme N6-(dihydrolipoyl)lysine + NAD+ <=> Enzyme N6-(lipoyl)lysine + NADH + H+ (R07618, EC 1.8.1.4). Catalysed by dihydrolipoyl dehydrogenase: DLDH (102356534).
Step 7: Succinyl-CoA <=> Succinate. GTP + Succinate + CoA <=> GDP + Orthophosphate + Succinyl-CoA (R00432, EC 6.2.1.4). Catalysed by succinyl-CoA synthetase alpha subunit: SUCLG1 (102349934); succinyl-CoA synthetase beta subunit: SUCLG2 (102357017), SUCLA2 (102366826). Alternatively: ITP + Succinate + CoA <=> IDP + Orthophosphate + Succinyl-CoA (R00727, EC 6.2.1.4). Catalysed by succinyl-CoA synthetase alpha subunit: SUCLG1; succinyl-CoA synthetase beta subunit: SUCLG2, SUCLA2.
Step 8: Succinate <=> Fumarate. Quinone + Succinate <=> Hydroquinone + Fumarate (R02164, EC 1.3.5.1). Catalysed by succinate dehydrogenase (ubiquinone) flavoprotein subunit: SDHA (102348838); succinate dehydrogenase (ubiquinone) iron-sulfur subunit: RCC2 (102358325); succinate dehydrogenase (ubiquinone) cytochrome b560 subunit: SDHC (102357531); succinate dehydrogenase (ubiquinone) membrane anchor subunit: SDHDB (102347390).
Step 9: Fumarate <=> (S)-Malate. (S)-Malate <=> Fumarate + H2O (R01082, EC 4.2.1.2). Catalysed by fumarate hydratase, class II: FH (102361692).
Step 10: (S)-Malate <=> Oxaloacetate. (S)-Malate + NAD+ <=> Oxaloacetate + NADH + H+ (R00342, EC 1.1.1.37). Catalysed by malate dehydrogenase: MDH1AB (102357680); malate dehydrogenase: MDH2 (102351122).

Reaction sequence 4:
Step 1: Glycine + Lipoylprotein <=> [Protein]-S8-aminomethyldihydrolipoyllysine + CO2 (R03425, EC 1.4.4.2). Catalysed by glycine cleavage system P protein (glycine dehydrogenase): GLDC (102355395).
Step 2: [Protein]-S8-aminomethyldihydrolipoyllysine + Tetrahydrofolate <=> Dihydrolipoylprotein + 5,10-Methylenetetrahydrofolate + Ammonia (R04125, EC 2.1.2.10). Catalysed by glycine cleavage system T protein (aminomethyltransferase): AMT (102365617).
Step 3: Dihydrolipoylprotein => Lipoylprotein. Dihydrolipoylprotein + NAD+ <=> Lipoylprotein + NADH + H+ (R03815, EC 1.8.1.4). Catalysed by dihydrolipoyl dehydrogenase: DLDH.
Step 4: From the substrate of step 2: Glycine + Tetrahydrofolate => Ammonia + 5,10-Methylenetetrahydrofolate. Glycine + Tetrahydrofolate + NAD+ <=> 5,10-Methylenetetrahydrofolate + Ammonia + CO2 + NADH + H+ (R01221, EC 1.4.1.27). Catalysed by glycine cleavage system P protein (glycine dehydrogenase): GLDC; dihydrolipoyl dehydrogenase: DLDH; glycine cleavage system T protein (aminomethyltransferase): AMT; glycine cleavage system H protein: GCSH (102363238).

Reaction sequence 5:
Step 1: 3-Phospho-D-glycerate => 3-Phosphonooxypyruvate. 3-Phospho-D-glycerate + NAD+ <=> 3-Phosphonooxypyruvate + NADH + H+ (R01513, EC 1.1.1.95). Catalysed by D-3-phosphoglycerate dehydrogenase / 2-oxoglutarate reductase: PHGDH (102355216).
Step 2: 3-Phosphonooxypyruvate => O-Phospho-L-serine. O-Phospho-L-serine + 2-Oxoglutarate <=> 3-Phosphonooxypyruvate + L-Glutamate (R04173, EC 2.6.1.52). Catalysed by phosphoserine aminotransferase: PSAT1 (102345272), 102346076, 102359147, 102360660, 102367639.
Step 3: O-Phospho-L-serine => L-Serine. O-Phospho-L-serine + H2O <=> L-Serine + Orthophosphate (R00582, EC 3.1.3.3). Catalysed by phosphoserine phosphatase: PSPH (102347393).

Reaction sequence 6:
Step 1: Propanoyl-CoA => (S)-Methylmalonyl-CoA. ATP + Propanoyl-CoA + HCO3- <=> ADP + Orthophosphate + (S)-Methylmalonyl-CoA (R01859, EC 6.4.1.3). Catalysed by propionyl-CoA carboxylase alpha subunit: PCCA (102353895); propionyl-CoA carboxylase beta subunit: PCCB (102364951).
Step 2: (S)-Methylmalonyl-CoA => (R)-Methylmalonyl-CoA. (R)-Methylmalonyl-CoA <=> (S)-Methylmalonyl-CoA (R02765, EC 5.1.99.1). Catalysed by methylmalonyl-CoA/ethylmalonyl-CoA epimerase: MCEE (102358100).
Step 3: (R)-Methylmalonyl-CoA <=> Succinyl-CoA (R00833, EC 5.4.99.2). Catalysed by methylmalonyl-CoA mutase: MMUT (102348247).

Reaction sequence 7 (genes listed for only part of it):
Step 1: CO2 + D-Ribulose 1,5-bisphosphate => 3-Phospho-D-glycerate. Reaction R00024. No gene is listed for this step.
Step 2: 3-Phospho-D-glycerate <=> 3-Phospho-D-glyceroyl phosphate. Reaction R01512 (PGK1), as in step 7 of reaction sequence 2.
Step 3: 3-Phospho-D-glyceroyl phosphate <=> D-Glyceraldehyde 3-phosphate. Reaction R01061 (GAPDH), as in step 6 of reaction sequence 2.
Step 4: D-Glyceraldehyde 3-phosphate <=> Glycerone phosphate. Reaction R01015 (TPI1B), as in step 5 of reaction sequence 2.
Step 5: D-Glyceraldehyde 3-phosphate + Glycerone phosphate <=> D-Fructose 1,6-bisphosphate. Reaction R01068 (ALDOCB, ALDOB, ALDOA), as in step 4 of reaction sequence 2.
Step 6: D-Fructose 1,6-bisphosphate => D-Fructose 6-phosphate. D-Fructose 1,6-bisphosphate + H2O <=> D-Fructose 6-phosphate + Orthophosphate (R00762, EC 3.1.3.11). Catalysed by fructose-1,6-bisphosphatase I: FBP1 (102359859), FBP2 (102360129).
Step 7: D-Fructose 6-phosphate + D-Glyceraldehyde 3-phosphate <=> D-Erythrose 4-phosphate + D-Xylulose 5-phosphate. Reaction R01067 (102353303, TKTA), as in step 8 of reaction sequence 1.
Step 8: D-Erythrose 4-phosphate + Glycerone phosphate => Sedoheptulose 1,7-bisphosphate. Sedoheptulose 1,7-bisphosphate <=> Glycerone phosphate + D-Erythrose 4-phosphate (R01829, EC 4.1.2.13). Catalysed by fructose-bisphosphate aldolase, class I: ALDOCB, ALDOB, ALDOA.
Step 9: From the product of step 7: D-Erythrose 4-phosphate + D-Fructose 6-phosphate <=> Sedoheptulose 7-phosphate + D-Glyceraldehyde 3-phosphate. Reaction R08575 (TALDO1), as in step 7 of reaction sequence 1.
Step 10: From the product of step 8: Sedoheptulose 1,7-bisphosphate => Sedoheptulose 7-phosphate. Reaction R01845. No gene is listed for this step.
Step 11: Sedoheptulose 7-phosphate + D-Glyceraldehyde 3-phosphate <=> D-Ribose 5-phosphate + D-Xylulose 5-phosphate. Reaction R01641 (102353303, TKTA), as in step 6 of reaction sequence 1.
Step 12: D-Ribose 5-phosphate <=> D-Ribulose 5-phosphate. Reaction R01056 (RPIA), as in step 5 of reaction sequence 1.
Step 13: From the product of step 11: D-Xylulose 5-phosphate <=> D-Ribulose 5-phosphate. Reaction R01529 (RPE), as in step 4 of reaction sequence 1.
Step 14: D-Ribulose 5-phosphate => D-Ribulose 1,5-bisphosphate. Reaction R01523. No gene is listed for this step.

Reaction sequence 8 (genes listed for only part of it):
Step 1: D-Ribulose 1,5-bisphosphate => 2-Phosphoglycolate + 3-Phospho-D-glycerate. Reaction R03140. No gene is listed for this step.
Step 2: 2-Phosphoglycolate => Glycolate. 2-Phosphoglycolate + H2O <=> Glycolate + Orthophosphate (R01334, EC 3.1.3.18). Catalysed by phosphoglycolate phosphatase: PGP (102367226).
Step 3: Glycolate + Oxygen <=> Glyoxylate + Hydrogen peroxide (R00475, EC 1.1.3.15). Catalysed by (S)-2-hydroxy-acid oxidase: HAO2 (102363524), HAO1 (102364087).
Step 4: Hydrogen peroxide => Oxygen. 2 Hydrogen peroxide <=> Oxygen + 2 H2O (R00009, EC 1.11.1.6). Catalysed by catalase: CAT (102347899).
Step 5: From the product of step 3: Glyoxylate + L-Glutamate => 2-Oxoglutarate + Glycine. Glycine + 2-Oxoglutarate <=> Glyoxylate + L-Glutamate (R00372, EC 2.6.1.44). Catalysed by alanine-glyoxylate transaminase / (R)-3-amino-2-methylpropionate-pyruvate transaminase: AGXT2 (102356225); alanine-glyoxylate transaminase / serine-glyoxylate transaminase / serine-pyruvate transaminase: AGXT (102364803).
- Alternative to step 5: Glyoxylate => Glycine. L-Alanine + Glyoxylate <=> Pyruvate + Glycine (R00369, EC 2.6.1.44). Catalysed by alanine-glyoxylate transaminase / (R)-3-amino-2-methylpropionate-pyruvate transaminase: AGXT2; alanine-glyoxylate transaminase / serine-glyoxylate transaminase / serine-pyruvate transaminase: AGXT.
Step 6: Glycine => L-Serine. 5,10-Methylenetetrahydrofolate + Glycine + H2O <=> Tetrahydrofolate + L-Serine (R00945, EC 2.1.2.1). Catalysed by glycine hydroxymethyltransferase: SHMT1 (102353118), SHMT2 (102355076).
Step 7: L-Serine + Glyoxylate <=> Hydroxypyruvate + Glycine (R00588, EC 2.6.1.45). Catalysed by alanine-glyoxylate transaminase / serine-glyoxylate transaminase / serine-pyruvate transaminase: AGXT.
Step 8: Hydroxypyruvate => D-Glycerate. Reaction R01388 or R01392. No gene is listed for this step.
Step 9: D-Glycerate => 3-Phospho-D-glycerate. Reaction R01514. No gene is listed for this step.
Step 10: From the product of step 7: Glycine => Ammonia. Reaction R01221 (GLDC, DLDH, AMT, GCSH), as in step 4 of reaction sequence 4.

Reaction sequence 9 (genes listed for only part of it):
Step 1: Propanoyl-CoA => Propenoyl-CoA. Electron-transferring flavoprotein + Propanoyl-CoA <=> Reduced electron-transferring flavoprotein + Propenoyl-CoA (R04432, EC 1.3.8.1). Catalysed by butyryl-CoA dehydrogenase: ACADS (102355418). Alternatively: Propanoyl-CoA + Oxygen <=> Propenoyl-CoA + Hydrogen peroxide (R12356, EC 1.3.3.6). Catalysed by acyl-CoA oxidase: ACOX3 (102347012), ACOX1 (102353101).
Step 2: Propenoyl-CoA => 3-Hydroxypropionyl-CoA. 3-Hydroxypropionyl-CoA <=> Propenoyl-CoA + H2O (R03045, EC 4.2.1.17). Catalysed by enoyl-CoA hydratase: ECHS1 (102356614).
Step 3: 3-Hydroxypropionyl-CoA => 3-Hydroxypropanoate. 3-Hydroxypropanoate + CoA <=> 3-Hydroxypropionyl-CoA + H2O (R03158, EC 3.1.2.4). Catalysed by 3-hydroxyisobutyryl-CoA hydrolase: HIBCH (102350181).
Step 4: 3-Hydroxypropanoate => 3-Oxopropanoate. Reaction R01608. No gene is listed for this step.
Step 5: 3-Oxopropanoate => Acetyl-CoA. 3-Oxopropanoate + CoA + NAD+ <=> Acetyl-CoA + CO2 + NADH + H+ (R00705, EC 1.2.1.18, 1.2.1.27). Catalysed by malonate-semialdehyde dehydrogenase (acetylating) / methylmalonate-semialdehyde dehydrogenase: ALDH6A1 (102365185). Alternatively: 3-Oxopropanoate + CoA + NADP+ <=> Acetyl-CoA + CO2 + NADPH + H+ (R00706, EC 1.2.1.18). Catalysed by malonate-semialdehyde dehydrogenase (acetylating) / methylmalonate-semialdehyde dehydrogenase: ALDH6A1.

Further reactions:
- Crotonoyl-CoA <=> (S)-3-Hydroxybutanoyl-CoA. (S)-3-Hydroxybutanoyl-CoA <=> Crotonoyl-CoA + H2O (R03026, EC 4.2.1.17). Catalysed by enoyl-CoA hydratase: ECHS1.
- Acetoacetyl-CoA <=> Acetyl-CoA. 2 Acetyl-CoA <=> CoA + Acetoacetyl-CoA (R00238, EC 2.3.1.9). Catalysed by acetyl-CoA C-acetyltransferase: ACAT1 (102347383), ACAT2 (102350451).
- (2S)-Ethylmalonyl-CoA <=> (2R)-Ethylmalonyl-CoA (R09979, EC 5.1.99.1). Catalysed by methylmalonyl-CoA/ethylmalonyl-CoA epimerase: MCEE.
- Pyruvate => Oxaloacetate. ATP + Pyruvate + HCO3- <=> ADP + Orthophosphate + Oxaloacetate (R00344, EC 6.4.1.1). Catalysed by pyruvate carboxylase: PC (102349243).
- D-Glycerate => 2-Phospho-D-glycerate. D-Glycerate + ATP <=> 2-Phospho-D-glycerate + ADP (R08572, EC 2.7.1.165). Catalysed by glycerate 2-kinase: GLYCTK (102347757).
- Oxaloacetate <=> L-Aspartate. L-Aspartate + 2-Oxoglutarate <=> Oxaloacetate + L-Glutamate (R00355, EC 2.6.1.1). Catalysed by aspartate aminotransferase, cytoplasmic: GOT1L1 (102362598), GOT1 (102366803); aspartate aminotransferase, mitochondrial: GOT2 (102365686).
- (S)-Malate <=> Pyruvate. (S)-Malate + NAD+ <=> Pyruvate + CO2 + NADH + H+ (R00214, EC 1.1.1.38). Catalysed by malate dehydrogenase (oxaloacetate-decarboxylating): ME2 (102347206).
- Acetate => Acetyl-CoA. ATP + Acetate + CoA <=> AMP + Diphosphate + Acetyl-CoA (R00235, EC 6.2.1.1). Catalysed by acetyl-CoA synthetase: ACSS2 (102347386), ACSS2L (102353049), ACSS1 (102355857), 102357659.
- Glycerone => Glycerone phosphate. ATP + Glycerone <=> ADP + Glycerone phosphate (R01011, EC 2.7.1.29). Catalysed by triose/dihydroxyacetone kinase / FAD-AMP lyase (cyclizing): TKFC (102352724).
- (S)-Malate <=> Pyruvate + CO2. (S)-Malate + NADP+ <=> Pyruvate + CO2 + NADPH + H+ (R00216, EC 1.1.1.40). Catalysed by malate dehydrogenase (oxaloacetate-decarboxylating)(NADP+): ME3 (102352212).
- D-Ribose 5-phosphate <=> 5-Phospho-alpha-D-ribose 1-diphosphate. ATP + D-Ribose 5-phosphate <=> AMP + 5-Phospho-alpha-D-ribose 1-diphosphate (R01049, EC 2.7.6.1). Catalysed by ribose-phosphate pyrophosphokinase: 102347240, PRPS1 (102365931).
- 2-Oxoglutarate <=> L-Glutamate. L-Glutamate + NADP+ + H2O <=> 2-Oxoglutarate + Ammonia + NADPH + H+ (R00248, EC 1.4.1.3). Catalysed by glutamate dehydrogenase (NAD(P)+): GLUD1 (102349135).
- Pyruvate => Acetyl-CoA. Pyruvate + CoA + NAD+ <=> Acetyl-CoA + CO2 + NADH + H+ (R00209, EC 1.2.1.104). Catalysed by pyruvate dehydrogenase E1 component subunit alpha: PDHA1 (102355937); pyruvate dehydrogenase E1 component subunit beta: PDHB (102358148); dihydrolipoyl dehydrogenase: DLDH; pyruvate dehydrogenase E2 component (dihydrolipoyllysine-residue acetyltransferase): DLAT (102355262).
- Butanoyl-CoA => Crotonoyl-CoA. Butanoyl-CoA + FAD <=> FADH2 + Crotonoyl-CoA (R01175, EC 1.3.3.6, 1.3.8.1). Catalysed by acyl-CoA oxidase: ACOX3, ACOX1; butyryl-CoA dehydrogenase: ACADS.
- 2-Oxoglutarate => Succinyl-CoA. 2-Oxoglutarate + CoA + NAD+ <=> Succinyl-CoA + CO2 + NADH + H+ (R08549, EC 1.2.1.105). Catalysed by 2-oxoglutarate dehydrogenase E1 component: OGDHB, OGDHL; dihydrolipoyl dehydrogenase: DLDH; 2-oxoglutarate dehydrogenase E2 component (dihydrolipoamide succinyltransferase): DLST.
- alpha-D-Glucose 6-phosphate <=> beta-D-Fructose 6-phosphate (R02740, EC 5.3.1.9). Catalysed by glucose-6-phosphate isomerase: GPIB.
- L-Serine => Ammonia + Pyruvate. L-Serine <=> Pyruvate + Ammonia (R00220, EC 4.3.1.17, 4.3.1.19). Catalysed by threonine dehydratase: 102358913; L-serine/L-threonine ammonia-lyase: SDSL (102363224).
- Ammonia => Carbamoyl phosphate. 2 ATP + Ammonia + CO2 + H2O <=> 2 ADP + Orthophosphate + Carbamoyl phosphate (R00149, EC 6.3.4.16). Catalysed by carbamoyl-phosphate synthase (ammonia): CPS1 (102363877).
- D-Gluconic acid => 6-Phospho-D-gluconate. ATP + D-Gluconic acid <=> ADP + 6-Phospho-D-gluconate (R01737, EC 2.7.1.12). Catalysed by gluconokinase: IDNK (102346779).
- Formaldehyde => Formate. S-Formylglutathione + H2O <=> Formate + Glutathione (R00527, EC 3.1.2.12). Catalysed by S-formylglutathione hydrolase: ESD (102356529).
- Formaldehyde => Formate. S-(Hydroxymethyl)glutathione + NAD+ <=> S-Formylglutathione + NADH + H+ (R06983, EC 1.1.1.284). Catalysed by S-(hydroxymethyl)glutathione dehydrogenase / alcohol dehydrogenase: 102353592, 102353852, 102354116.
- D-Glucono-1,5-lactone => D-Gluconic acid. D-Glucono-1,5-lactone + H2O <=> D-Gluconic acid (R01519, EC 3.1.1.17). Catalysed by gluconolactonase: RGN (102359731).

The pathway described above: Carbon metabolism - Latimeria chalumnae (coelacanth)
KEGG pathway lcm01200
Class: Pathway map

Carbon metabolism is the most basic aspect of life. This map presents an overall view of central carbon metabolism, where the number of carbons is shown for each compound denoted by a circle, excluding a cofactor (CoA, CoM, THF, or THMPT) that is replaced by an asterisk. The map contains carbon utilization pathways of glycolysis (map00010), pentose phosphate pathway (map00030), and citrate cycle (map00020), and six known carbon fixation pathways (map00710 and map00720) as well as some pathways of methane metabolism (map00680). The six carbon fixation pathways are: (1) reductive pentose phosphate cycle (Calvin cycle) in plants and cyanobacteria that perform oxygenic photosynthesis, (2) reductive citrate cycle in photosynthetic green sulfur bacteria and some chemolithoautotrophs, (3) 3-hydroxypropionate bi-cycle in photosynthetic green nonsulfur bacteria, two variants of 4-hydroxybutyrate pathways in Crenarchaeota called (4) hydroxypropionate-hydroxybutyrate cycle and (5) dicarboxylate-hydroxybutyrate cycle, and (6) reductive acetyl-CoA pathway in methanogenic bacteria.

Modules complete in this genome:
- Serine biosynthesis, glycerate-3P => serine (M00020)
- Citrate cycle, first carbon oxidation, oxaloacetate => 2-oxoglutarate (M00010)
- Citrate cycle, second carbon oxidation, 2-oxoglutarate => oxaloacetate (M00011)
- Glycolysis, core module involving three-carbon compounds (M00002)
- Pentose phosphate pathway (Pentose phosphate cycle) (M00004)
- PRPP biosynthesis, ribose-5P => PRPP (M00005)
- Pentose phosphate pathway, oxidative phase, glucose-6P => ribulose-5P (M00006)
- Glycolysis (Embden-Meyerhof pathway), glucose => pyruvate (M00001)
- Pentose phosphate pathway, non-oxidative phase, fructose-6P => ribose-5P (M00007)
- Citrate cycle (TCA cycle, Krebs cycle) (M00009)
- Propanoyl-CoA metabolism, propanoyl-CoA => succinyl-CoA (M00741)
- Glycine cleavage system (M00621)
- Pyruvate oxidation, pyruvate => acetyl-CoA (M00307)
